Xylene degradation - Achromobacter xylosoxidans NBRC 15126 = ATCC 27061
KEGG pathway axn00622
Organism: Achromobacter xylosoxidans NBRC 15126 = ATCC 27061 (Prokaryotes > Bacteria > Betaproteobacteria > Achromobacter)
Genes are placed on KEGG's reference pathway by orthology. The organism may not use every step.
Only part of this genome's gene assignments is listed here.
Class: Metabolism > Xenobiotics biodegradation and metabolism

## Reactions
- 2-Hydroxy-5-methyl-cis,cis-muconic semialdehyde => 2-Hydroxy-5-methyl-cis,cis-muconate. 2-Hydroxy-5-methyl-cis,cis-muconic semialdehyde + NAD+ + H2O <=> 2-Hydroxy-5-methyl-cis,cis-muconate + NADH + H+ (R05353, EC 1.2.1.85). Catalysed by aminomuconate-semialdehyde/2-hydroxymuconate-6-semialdehyde dehydrogenase: AX27061_5279.
